PS_utrecht_gapfilled_RCH2-itaconate (NJPBioInfoProjects/bf768_final_project_psimiae_database): Terpenoid backbone biosynthesis
Organism: an organism or community that the file does not name
9 reactions.
The model file names no subsystems; reactions are grouped by the subsystem or pathway that their identifiers have in BiGG, VMH, KEGG or MetaCyc, so a group may be only a fragment of its pathway.

1. (R)-Mevalonate:NAD+ oxidoreductase (CoA-acetylating) (rxn01500_c0), EC 1.1.1.88
   HMG-CoA + 2 H+ + 2 NADH → CoA + Mevalonic acid + 2 NAD  (cytosol)

2. ATP:(R)-mevalonate 5-phosphotransferase (rxn01607_c0), EC 2.7.1.36
   ATP + Mevalonic acid → ADP + H+ + 5-phosphomevalonate  (cytosol)

3. ATP:(R)-5-phosphomevalonate phosphotransferase (rxn02322_c0), EC 2.7.4.2
   5-phosphomevalonate + H+ + ATP → 5-diphosphomevalonate + ADP  (cytosol)

4. ATP:(R)-5-diphosphomevalonate carboxy-lyase (adding ATP; isopentenyl-diphosphate-forming) (rxn00829_c0), EC 4.1.1.33
   5-diphosphomevalonate + ATP → CO2 + Phosphate + ADP + Isopentenyldiphosphate  (cytosol)

5. (2E,6E)-farnesyl-diphosphate:isopentenyl-diphosphate farnesyltranstransferase (adding 4 isopentenyl units) (rxn16108_c0), EC 2.5.1.30
   Farnesyldiphosphate + 4 Isopentenyldiphosphate → all-trans-Heptaprenyl diphosphate + 4 H+ + 4 PPi  (cytosol)

6. Undecaprenyl diphosphate synthase (rxn09345_c0), EC 2.5.1.31
   Farnesyldiphosphate + 8 Isopentenyldiphosphate → Bactoprenyl diphosphate + 8 PPi + 8 H+  (cytosol)

7. Dimethylallyl-diphosphate:isopentenyl-diphosphate (rxn01213_c0), EC 2.5.1.1
   DMAPP + Isopentenyldiphosphate → H+ + PPi + Geranyldiphosphate  (cytosol)

8. Geranyl-diphosphate:isopentenyl-diphosphate geranyltrans-transferase (rxn01466_c0), EC 2.5.1.10
   Geranyldiphosphate + Isopentenyldiphosphate → PPi + Farnesyldiphosphate + H+  (cytosol)

9. Isopentenyl-diphosphate delta3-delta2-isomerase (rxn00830_c0), EC 5.3.3.2
   Isopentenyldiphosphate → DMAPP  (cytosol)